# Riboflavin metabolism - Streptococcus pyogenes Manfredo (serotype M5)
KEGG pathway spf00740
Organism: Streptococcus pyogenes Manfredo (serotype M5) (Prokaryotes > Bacteria > Bacilli > Streptococcus)
Projected from a reference pathway through KEGG orthologs, so not all of it need apply to this organism.
Class: Metabolism > Metabolism of cofactors and vitamins

Reactions
* 5-Amino-6-(5'-phospho-D-ribitylamino)uracil => 5-Amino-6-(1-D-ribitylamino)uracil. 5-Amino-6-(5'-phospho-D-ribitylamino)uracil + H2O <=> 5-Amino-6-(1-D-ribitylamino)uracil + Orthophosphate (R07280, EC 3.1.3.104). Catalysed by 5-amino-6-(5-phospho-D-ribitylamino)uracil phosphatase: SpyM50367.
* Riboflavin => FMN. ATP + Riboflavin <=> ADP + FMN (R00549, EC 2.7.1.26). Catalysed by riboflavin kinase / FMN adenylyltransferase: ribC (SpyM50838).
* FMN => FAD. ATP + FMN <=> Diphosphate + FAD (R00161, EC 2.7.7.2). Catalysed by riboflavin kinase / FMN adenylyltransferase: ribC.
* FMN => Riboflavin. FMN + H2O <=> Riboflavin + Orthophosphate (R00548, EC 3.1.3.2). Catalysed by acid phosphatase (class B): SpyM50953.
* Dimethylallyl diphosphate => Dimethylallyl phosphate. Dimethylallyl diphosphate + H2O <=> Dimethylallyl phosphate + Orthophosphate (R12896, EC 3.6.1.-). Catalysed by ADP-ribose diphosphatase: SpyM51502.
